1262845.0 (lanl/friendlyNets): One carbon pool by folate
Organism: Clostridium sp. CAG:91
9 reactions and 6 genes.
The model file names no subsystems; reactions are grouped by the subsystem or pathway that their identifiers have in BiGG, VMH, KEGG or MetaCyc, so a group may be only a fragment of its pathway.

1. 5-methyltetrahydrofolate:NADP+ oxidoreductase (rxn00910_c0), EC 1.5.1.20
   5-Methyltetrahydrofolate + NADP <=> 5-10-Methylenetetrahydrofolate + NADPH + H+  (cytosol)
   Genes: CDD01398.1

2. 5,10-methylenetetrahydrofolate:NADP+ oxidoreductase (rxn00907_c0), EC 1.5.1.5
   NADP + 5-10-Methylenetetrahydrofolate <=> 5-10-Methenyltetrahydrofolate + NADPH  (cytosol)
   Genes: CDC99916.1

3. 5,10-Methenyltetrahydrofolate 5-hydrolase(decyclizing) (rxn01211_c0), EC 3.5.4.9
   H2O + 5-10-Methenyltetrahydrofolate <=> H+ + 10-Formyltetrahydrofolate  (cytosol)
   Genes: CDC99916.1

4. rxn03005 (rxn03005_c0), EC 2.1.2.2
   N-Formyl-GAR + 2 H+ + Tetrahydrofolate <=> GAR + H2O + 5-10-Methenyltetrahydrofolate  (cytosol)
   Genes: CDD00055.1

5. S-Aminomethyldihydrolipoylprotein:(6S)-tetrahydrofolate aminomethyltransferase (ammonia-forming) (rxn01652_c0), EC 2.1.2.10
   H2O + 5-10-Methenyltetrahydrofolate <=> H+ + 5-Formyltetrahydrofolate  (cytosol)
   Genes: CDD01351.1

6. 5-Formyltetrahydrofolate cyclo-ligase (ADP-forming) (rxn01653_c0), EC 6.3.3.2
   5-Formyltetrahydrofolate + ATP => ADP + Phosphate + 5-10-Methenyltetrahydrofolate  (cytosol)
   Genes: CDC99886.1

7. Dihydrofolate:NADP+ oxidoreductase (rxn01602_c0), EC 1.5.1.3
   Folate + NADPH + H+ => NADP + Dihydrofolate  (cytosol)

8. 5,6,7,8-Tetrahydrofolate:NADP+ oxidoreductase (rxn00686_c0), EC 1.5.1.3
   NADPH + H+ + Dihydrofolate => NADP + Tetrahydrofolate  (cytosol)

9. Formate:tetrahydrofolate ligase (ADP-forming) (rxn00690_c0), EC 6.3.4.3
   Formate + ATP + Tetrahydrofolate => ADP + Phosphate + 10-Formyltetrahydrofolate  (cytosol)
   Genes: CDC99919.1